Galactose metabolism in Blautia nov ERR1022339
Subsystem of AGORA2 Blautia nov ERR1022339, a genome-scale metabolic model of Blautia nov ERR1022339, version 2.01. It holds 5 reactions and 14 genes.

1. Galactitol-1-phosphate dehydrogenase, EC 1.1.1.251
   Galactitol 1-phosphate + NAD+ ⇌ H+ + NADH + D-Tagatose 6-phosphate  (cytosol)
   Genes: ERR1022339.contigs.RAST.CDS.1541
   MetaNetX MNXR2713

2. b-galactosidase, EC 3.2.1.23
   H2O + Lactose → D-Galactose + D-glucose  (cytosol)
   Genes: ERR1022339.contigs.RAST.CDS.3252 or ERR1022339.contigs.RAST.CDS.3251 or ERR1022339.contigs.RAST.CDS.261 or ERR1022339.contigs.RAST.CDS.3189 or ERR1022339.contigs.RAST.CDS.260 or ERR1022339.contigs.RAST.CDS.3182 or ERR1022339.contigs.RAST.CDS.832 or ERR1022339.contigs.RAST.CDS.312
   MetaNetX MNXR93705

3. Galactokinase, EC 2.7.1.6
   ATP + D-Galactose → ADP + D-galactopyranose 1-phosphate + H+  (cytosol)
   Genes: ERR1022339.contigs.RAST.CDS.2654
   MetaNetX MNXR32659

4. Galactose-1-Phosphate Uridylyltransferase, EC 2.7.7.10, 2.7.7.64
   D-galactopyranose 1-phosphate + H+ + UTP ⇌ Diphosphate + UDP-D-galactose(2-)  (cytosol)
   Genes: ERR1022339.contigs.RAST.CDS.2523
   Rhea 14212; KEGG R00502; MetaNetX MNXR100014

5. UDPglucose 4-Epimerase, EC 5.1.3.2
   UDPglucose ⇌ UDP-D-galactose(2-)  (cytosol)
   Genes: ERR1022339.contigs.RAST.CDS.2456 or ERR1022339.contigs.RAST.CDS.666 or ERR1022339.contigs.RAST.CDS.123
   KEGG R00291; MetaNetX MNXR105057